kuhn1 (ICB-DCM/solverstudy): genome-scale metabolic model of an organism or community that the file does not name
File model0_kuhn1.sbml in the GitHub repository ICB-DCM/solverstudy.

The model has 778 reactions, 622 metabolites and 0 genes. Metabolites by compartment: cell 621, compartment.outside 1.
The model file names no subsystems; reactions are grouped by the subsystem or pathway that their identifiers have in BiGG, VMH, KEGG or MetaCyc, so a group may be only a fragment of its pathway.

Subsystems (reactions, genes):
- Transport: 540, 0
- Reactions with no subsystem: 235, 0
- Exchange and demand reactions: 3, 0